Shewanella_baltica_S15_bc12_testmultiplegenomes (TheMEMOLab/SalmonMicrobialGenomeAtlas_SMGA): Exchange/demand reaction
Organism: Shewanella baltica
101 reactions.
The model file names no subsystems; reactions are grouped by the subsystem or pathway that their identifiers have in BiGG, VMH, KEGG or MetaCyc, so a group may be only a fragment of its pathway.

reaction | equation | compartment | EC | gene rule | PMID
DM_atp_c_ | ATP + H2O -> H+ + ADP + Phosphate | cytosol | - | - | -
Boundary reactions, cytosol, both ways: 4,5-dihydroxy-2,3-pentanedione; Biomass: total; PGPm1.
Boundary reactions, extracellular space, both ways: Acetate; Acetoacetate; N-Acetyl-D-glucosamine; Adenine; Adenosylcobalamin; D-Alanine; L-Alanine; S-Adenosyl-L-methionine; Arbutin; L-Arginine; L-Asparagine; L-Aspartate; Biotin; Butyrate (n-C4:0); Calcium; Cob(I)alamin; Cadmium; Choline; Citrate; CO2; Co2+; Copper; L-Cysteine; Cytidine; Deoxyadenosine; Deoxycytidine; Fe2+; Iron (Fe3+); Folate; Formate; D-Fructose; Fumarate; Galactitol; D-Glucosamine; D-Glucose; L-Glutamine; L-Glutamate; Glycine; Glycine betaine; Guanosine; H+; Hydrogen; H2O; Hexadecanoate (n-C16:0); Mercury charged 2; L-Histidine; Hypoxanthine; L-Isoleucine; Inosine; Potassium; L-Lactate; L-Leucine; L-Lysine; L-Malate; Maltose; D-Mannose; Methanol; L-Methionine; Magnesium; D-Mannitol; Sodium; Nicotinate; Ammonium; O2; Octadecanoate (n-C18:0); Ornithine; Pb; L-Phenylalanine; Protoheme; Phosphate; pnto_R; Diphosphate; ppn; L-Proline; Putrescine; Pyridoxal; D-Ribose; Riboflavin; Salicin; D-Sorbitol; L-Serine; Sulfate; Spermidine; Succinate; Sucrose; Thiamin; L-Threonine; Thymidine; Trehalose; L-Tryptophan; Thiosulfate; Tetradecanoate (n-C14:0); L-Tyrosine; Uracil; Uridine; L-Valine; Zinc.